One subsystem of GCA_010669225.1 (dienerlab/2026_strain_course), a genome-scale metabolic model of an organism or community that the file does not name: 5 reactions and 3 genes.

1. ATP:AMP phosphotransferase, EC 2.7.4.3
   H+ + ATP + AMP <-> 2 ADP  (cytosol)
   Genes: CP048627_1_386
   KEGG R00127; MetaNetX MNXR95450

2. IMP:L-aspartate ligase (GDP-forming), EC 6.3.4.4
   GTP + L-Aspartate + IMP -> Phosphate + 2 H+ + GDP + Adenylosuccinate  (cytosol)
   Genes: CP048627_1_57
   KEGG R01135; MetaNetX MNXR95495

3. N6-(1,2-dicarboxyethyl)AMP AMP-lyase (fumarate-forming), EC 4.3.2.2
   Adenylosuccinate <-> AMP + Fumarate  (cytosol)
   Genes: CP048627_1_58
   KEGG R01083; MetaNetX MNXR95493

4. 1-(5'-Phosphoribosyl)-5-amino-4-(N-succinocarboxamide)-imidazole AMP-lyase, EC 4.3.2.2
   SAICAR <-> H+ + Fumarate + AICAR  (cytosol)
   Genes: CP048627_1_58
   MetaNetX MNXR95494

5. ATP:dAMP phosphotransferase, EC 2.7.4.3
   H+ + ATP + dAMP <-> ADP + dADP  (cytosol)
   Genes: CP048627_1_386
   KEGG R01547; MetaNetX MNXR96117

Subsystem: adenosine ribonucleotides de novo biosynthesis